One subsystem of 471876.6 (emmamglass/PATHGENN), a genome-scale metabolic model of Streptococcus pyogenes NZ131: 10 reactions and 12 genes.
The model file names no subsystems; reactions are grouped by the subsystem or pathway that their identifiers have in BiGG, VMH, KEGG or MetaCyc, so a group may be only a fragment of its pathway.
Identifiers like mdv:C5Q96_00430 are KEGG genes, often of other species, which seem to stand in for this genome's matching genes.

1. Phenylalanine Transaminase, EC 2.6.1.1, 2.6.1.5, 2.6.1.57
   L-Glutamate + Phenylpyruvate ⇌ 2-Oxoglutarate + L-Phenylalanine  (cytosol)
   Genes: mdv:C5Q96_00430

2. 2-phenylacetamide amidohydrolase, EC 3.5.1.4
   2-Phenylacetamide + H2O + H+ ⇌ NH3 + PACT  (cytosol)
   Genes: soz:Spy49_0714 or lagg:B0E33_10030 or vei:Veis_0353

3. Phenylacetate-Coa Ligase, EC 6.2.1.30
   ATP + CoA + PACT → AMP + Phenylacetyl-CoA + PPi + 2 H+  (cytosol)
   Genes: dalk:DSCA_28400 or dwd:DSCW_47150 or dba:Dbac_1405

4. R09840, EC 3.1.2.-
   H2O + Phenylacetyl-CoA → 2-phenylacetate + CoA + H+  (cytosol)
   Genes: aarg:Aargi30884_27200

5. Acetaldehyde Dehydrogenase (Acetylating), EC 1.2.1.10
   Acetaldehyde + NAD + CoA ⇌ NADH + Acetyl-CoA + H+  (cytosol)
   Genes: soz:Spy49_0038

6. 2,3-Dehydroadipyl-Coa Hydratase, EC 4.2.1.17
   (3S)-3-Hydroxyadipyl-CoA ⇌ 5-Carboxy-2-pentenoyl-CoA + H2O  (cytosol)
   Genes: dex:HWD60_13890

7. Caffeoyl-CoA O-methyltransferase, EC 2.1.1.104
   Caffeoyl-CoA + S-Adenosyl-L-methionine ⇌ Feruloyl-CoA + S-Adenosyl-homocysteine + H+  (cytosol)
   Genes: bsto:C0V70_03435

8. 3-phenylpropanoate,NADH:oxygen oxidoreductase (2,3-hydroxylating), EC 1.14.12.19
   Phenylpropanoate + NADH + O2 + H+ → cis-3-(3-carboxyethyl)-3,5-cyclohexadiene-1,2-diol + NAD  (cytosol)
   Genes: ffa:FFWV33_14990

9. rxn01039
   NADH + Acetate + 2 H+ + Benzoate ⇌ 2 H2O + NAD + (E)-Cinnamate  (cytosol)

10. trans-Cinnamate,NADH:oxygen oxidoreductase (2,3-hydroxylating), EC 1.14.12.19
   (E)-Cinnamate + NADH + O2 + H+ → cis-3-(3-Carboxyethenyl)-3,5-cyclohexadiene-1,2-diol + NAD  (cytosol)
   Genes: ffa:FFWV33_14990

Subsystem: Phenylalanine metabolism